One subsystem of Muricauda_eckloniae (AuReMe/HoloInteract), a genome-scale metabolic model of an organism or community that the file does not name: 3 reactions and 4 genes.
The model file names no subsystems; reactions are grouped by the subsystem or pathway that their identifiers have in BiGG, VMH, KEGG or MetaCyc, so a group may be only a fragment of its pathway.

1. alpha-D-Glucose 6-phosphate ketol-isomerase
   α-D-glucose 6-phosphate <=> β-D-glucose 6-phosphate  (cytosol)

2. acetyl-CoA:enzyme N6-(dihydrolipoyl)lysine S-acetyltransferase
   acetyl-CoA + dihydrolipoamide => CoA + S-acetyldihydrolipoamide  (cytosol)
   Genes: (BSI__Clin_U_DA1__k141_194361_438) or (BSI__Clin_U_DA1__k141_194361_23)

3. Polyphosphate:D-glucose 6-phosphotransferase
   D-glucopyranose + long chain polyphosphate <=> D-glucopyranose 6-phosphate + long chain polyphosphate  (cytosol)
   Genes: (BSI__Clin_U_DA1__k141_194361_266) or (BSI__Clin_U_DA1__k141_194361_195)

Subsystem: Glycolysis / Gluconeogenesis